# Sulfur relay system - Listeria monocytogenes 6179 (serotype 1/2a)
KEGG pathway lmoq04122
Organism: Listeria monocytogenes 6179 (serotype 1/2a) (Prokaryotes > Bacteria > Bacilli > Listeria)
Derived from the reference map by orthology, which does not show that the pathway is active here.
Class: Genetic Information Processing > Folding, sorting and degradation

[Interactions and regulation (reference wiring, genes placed by orthology)]
* moaD binds LM6179_01367 [moeB].
* moaD activates LM6179_01362 [MOCS2B].
* LM6179_02259 [iscS]/LM6179_02344 [iscS]/LM6179_02792 [iscS] activates LM6179_01367 [moeB].
* LM6179_02259 [iscS]/LM6179_02344 [iscS]/LM6179_02792 [iscS] activates thiI.

[Genes]
* LM6179_02259: cysteine desulfurase family protein [K04487; EC 2.8.1.7]
* LM6179_02344: cysteine desulfurase family protein [K04487; EC 2.8.1.7]
* LM6179_02792: cysteine desulfurase family protein [K04487; EC 2.8.1.7]
* mnmA (LM6179_02258): tRNA 2-thiouridine(34) synthase MnmA [K00566; EC 2.8.1.13]
* LM6179_01362: molybdenum cofactor biosynthesis protein MoaE [K03635; EC 2.8.1.12]
* moaA (LM6179_01365): GTP 3',8-cyclase MoaA [K03639; EC 4.1.99.22]
* moaD (LM6179_01363): molybdopterin converting factor subunit 1 [K03636]
* LM6179_01367: ThiF family adenylyltransferase [K21029; EC 2.7.7.80]
* moaC (LM6179_01364): cyclic pyranopterin monophosphate synthase MoaC [K03637; EC 4.6.1.17]
* LM6179_01366: molybdenum cofactor biosynthesis protein MoaB [K03638; EC 2.7.7.75]
* thiI (LM6179_02343): tRNA 4-thiouridine(8) synthase ThiI [K03151; EC 2.8.1.4]
